Pentose phosphate pathway in Arabidopsis thaliana
Subsystem of Model Exported from COBRA Toolbox (emilpaulitz/PCM), a genome-scale metabolic model of Arabidopsis thaliana. It holds 8 reactions and 5 genes.

1. 6-Phosphogluconolactonase, EC 3.1.1.31
   H2O, water + Glucono-delta-lactone-6-phosphate → H+, proton + 6-Phospho-D-gluconate  (chloroplast)
   Genes: T459_09678

2. ATP:D-fructose-6-phosphate 1-phosphotransferase, EC 2.7.1.11
   Adenosine 5-triphosphate + H+, proton + D-Fructose 6-phosphate → Adenosine 5-diphosphate + Fructose 1,6-bisphosphate  (chloroplast)
   Genes: T459_13747

3. D-Ribose 1,5-phosphomutase, EC 5.4.2.2
   alpha-D-Ribose 1-phosphate ⇌ 2 H+, proton + D-Ribose 5-phosphate  (chloroplast)
   Genes: PGM

4. D-glyceraldehyde 3-phosphate:NADP+ oxidoreductase, EC 1.2.1.9, 1.2.1.90
   H2O, water + NADP+ + Glyceraldehyde 3-phosphate → NADPH + 2 H+, proton + 3-Phosphoglycerate  (chloroplast)
   Note: Imported from aragem model, gpr from Uniprot

5. beta-D-glucose:NAD+ 1-oxoreductase, EC 1.1.1.47
   NAD+ + beta-D-Glucose → NADH + H+, proton + D-Glucono-1,5-lactone  (chloroplast)
   Genes: GRMZM2G177077_T01.CDS
   Note: Evidence and GPR from Uniprot or BRENDA

6. D-glucono-1,5-lactone lactonohydrolase, EC 3.1.1.17
   H2O, water + D-Glucono-1,5-lactone → D-Gluconic acid  (chloroplast)
   Note: Evidence and GPR from Uniprot or BRENDA

7. ATP:D-gluconate 6-phosphotransferase, EC 2.7.1.12
   Adenosine 5-triphosphate + D-Gluconic acid → Adenosine 5-diphosphate + 2 H+, proton + 6-Phospho-D-gluconate  (chloroplast)
   Genes: Potri.019G048200
   Note: Evidence and GPR from Uniprot or BRENDA

8. beta-D-glucose:NADP+ 1-oxoreductase, EC 1.1.1.47
   NADP+ + beta-D-Glucose → NADPH + H+, proton + D-Glucono-1,5-lactone  (chloroplast)
   Genes: GRMZM2G177077_T01.CDS
   Note: Evidence and GPR from Uniprot or BRENDA

Genes: T459_13747, T459_09678, PGM, GRMZM2G177077_T01.CDS, Potri.019G048200